A KEGG organism pathway
Organism: Legionella pneumophila subsp. pneumophila HL06041035 (serogroup 1) (Prokaryotes > Bacteria > other Gammaproteobacteria > Legionella)
The steps and any description are KEGG's general ones. This genome's genes are matched to them by orthology.

[Reaction sequence 1]
1. D-Fructose 6-phosphate => D-Glucosamine 6-phosphate. L-Glutamine + D-Fructose 6-phosphate <=> L-Glutamate + D-Glucosamine 6-phosphate (R00768, EC 2.6.1.16). Catalysed by glutamine---fructose-6-phosphate transaminase (isomerizing): glmS (LPV_3191).
2. D-Glucosamine 6-phosphate <=> alpha-D-Glucosamine 1-phosphate. alpha-D-Glucosamine 1-phosphate <=> D-Glucosamine 6-phosphate (R02060, EC 5.4.2.10). Catalysed by phosphoglucosamine mutase: msrA (LPV_3145).
3. alpha-D-Glucosamine 1-phosphate => N-Acetyl-alpha-D-glucosamine 1-phosphate. Acetyl-CoA + alpha-D-Glucosamine 1-phosphate <=> CoA + N-Acetyl-alpha-D-glucosamine 1-phosphate (R05332, EC 2.3.1.157). Catalysed by bifunctional UDP-N-acetylglucosamine pyrophosphorylase / glucosamine-1-phosphate N-acetyltransferase: glmU (LPV_3233).
4. N-Acetyl-alpha-D-glucosamine 1-phosphate => UDP-N-acetyl-alpha-D-glucosamine. UTP + N-Acetyl-alpha-D-glucosamine 1-phosphate <=> Diphosphate + UDP-N-acetyl-alpha-D-glucosamine (R00416, EC 2.7.7.23). Catalysed by bifunctional UDP-N-acetylglucosamine pyrophosphorylase / glucosamine-1-phosphate N-acetyltransferase: glmU.
5. UDP-N-acetyl-alpha-D-glucosamine => UDP-N-acetyl-3-(1-carboxyvinyl)-D-glucosamine. Phosphoenolpyruvate + UDP-N-acetyl-alpha-D-glucosamine <=> UDP-N-acetyl-3-(1-carboxyvinyl)-D-glucosamine + Orthophosphate (R00660, EC 2.5.1.7). Catalysed by UDP-N-acetylglucosamine 1-carboxyvinyltransferase: murA (LPV_0684), murA (LPV_0975).
6. UDP-N-acetyl-3-(1-carboxyvinyl)-D-glucosamine => UDP-N-acetylmuramate. UDP-N-acetylmuramate + NAD+ <=> UDP-N-acetyl-3-(1-carboxyvinyl)-D-glucosamine + NADH + H+ (R03191, EC 1.3.1.98). Catalysed by UDP-N-acetylmuramate dehydrogenase: murB (LPV_2950). Alternatively: UDP-N-acetylmuramate + NADP+ <=> UDP-N-acetyl-3-(1-carboxyvinyl)-D-glucosamine + NADPH + H+ (R03192, EC 1.3.1.98). Catalysed by UDP-N-acetylmuramate dehydrogenase: murB.

[Reaction sequence 2]
1. D-Fructose 6-phosphate <=> D-Mannose 6-phosphate. D-Mannose 6-phosphate <=> D-Fructose 6-phosphate (R00772, EC 5.3.1.8). Catalysed by mannose-1-phosphate guanylyltransferase / mannose-6-phosphate isomerase: cpsB (LPV_3245).
2. D-Mannose 6-phosphate <=> D-Mannose 1-phosphate (R01818, EC 5.4.2.8). Catalysed by phosphomannomutase / phosphoglucomutase: algC (LPV_2811).
3. D-Mannose 1-phosphate <=> GDP-mannose. GTP + D-Mannose 1-phosphate <=> Diphosphate + GDP-mannose (R00885, EC 2.7.7.13). Catalysed by mannose-1-phosphate guanylyltransferase / mannose-6-phosphate isomerase: cpsB.

[Reaction sequence 3]
1. UDP-glucose => UDP-glucuronate. UDP-glucose + H2O + 2 NAD+ <=> UDP-glucuronate + 2 NADH + 2 H+ (R00286, EC 1.1.1.22). Catalysed by UDPglucose 6-dehydrogenase: ugd (LPV_1959).
2. UDP-glucuronate <=> UDP-D-galacturonate (R01385, EC 5.1.3.6). Catalysed by UDP-glucuronate 4-epimerase: LPV_1958.

[Reaction sequence 4 (genes listed for only part of it)]
1. 1,6-Anhydro-N-acetyl-beta-muramate => N-Acetylmuramic acid 6-phosphate. ATP + 1,6-Anhydro-N-acetyl-beta-muramate + H2O <=> ADP + N-Acetylmuramic acid 6-phosphate (R12755, EC 2.7.1.170). Catalysed by anhydro-N-acetylmuramic acid kinase: anmK (LPV_1519).
2. N-Acetylmuramic acid 6-phosphate => N-Acetylmuramate. Reaction R11785. No gene is listed for this step.
3. N-Acetylmuramate => N-Acetylmuramic acid alpha-1-phosphate. N-Acetylmuramate + ATP <=> N-Acetylmuramic acid alpha-1-phosphate + ADP (R11024, EC 2.7.1.221). Catalysed by N-acetylmuramate 1-kinase: LPV_0391.
4. N-Acetylmuramic acid alpha-1-phosphate => UDP-N-acetylmuramate. N-Acetylmuramic acid alpha-1-phosphate + UTP <=> UDP-N-acetylmuramate + Diphosphate (R11025, EC 2.7.7.99). Catalysed by N-acetyl-alpha-D-muramate 1-phosphate uridylyltransferase: LPV_0390.

[Reaction sequence 5 (genes listed for only part of it)]
1. alpha-D-Glucose => alpha-D-Glucose 6-phosphate. ATP + alpha-D-Glucose <=> ADP + alpha-D-Glucose 6-phosphate (R01786, EC 2.7.1.2). Catalysed by glucokinase: glk (LPV_0520).
2. alpha-D-Glucose 6-phosphate <=> D-Glucose 1-phosphate. D-Glucose 1-phosphate <=> alpha-D-Glucose 6-phosphate (R00959, EC 5.4.2.2). Catalysed by phosphomannomutase / phosphoglucomutase: algC.
3. D-Glucose 1-phosphate <=> UDP-glucose. Reaction R00289. No gene is listed for this step.

[Further reactions]
N-Acetyl-D-glucosamine => N-Acetyl-alpha-D-glucosamine 1-phosphate. N-Acetyl-D-glucosamine + ATP <=> N-Acetyl-alpha-D-glucosamine 1-phosphate + ADP (R08968, EC 2.7.1.162, 2.7.1.-). Catalysed by N-acetylmuramate 1-kinase: LPV_0391.
Chitobiose => N-Acetyl-D-glucosamine. Chitobiose + H2O <=> 2 N-Acetyl-D-glucosamine (R00022, EC 3.2.1.52). Catalysed by beta-N-acetylhexosaminidase: LPV_1018.
alpha-D-Glucose 6-phosphate <=> beta-D-Fructose 6-phosphate (R02740, EC 5.3.1.9). Catalysed by glucose-6-phosphate isomerase: gpi (LPV_0885).
alpha-D-Glucose 6-phosphate <=> D-Fructose 6-phosphate (R13199, EC 5.3.1.9). Catalysed by glucose-6-phosphate isomerase: gpi.
D-Glucose 1-phosphate => dTDP-glucose. dTTP + D-Glucose 1-phosphate <=> Diphosphate + dTDP-glucose (R02328, EC 2.7.7.24). Catalysed by glucose-1-phosphate thymidylyltransferase: rmlA (LPV_0886).

The pathway described above: Amino sugar and nucleotide sugar metabolism - Legionella pneumophila subsp. pneumophila HL06041035 (serogroup 1)
KEGG pathway lph00520
Class: Metabolism > Glycan biosynthesis and metabolism

[Modules complete in this genome]
UDP-GlcNAc biosynthesis, prokaryotes, Fru-6P => UDP-GlcNAc (M00909)
UDP-MurNAc biosynthesis, Fru-6P => UDP-MurNAc (M00995)
UDP-GlcA/GalA biosynthesis, UDP-Glc => UDP-GlcA => UDP-GalA (M00999)
GDP-Man biosynthesis, Fru-6P => GDP-Man (M01000)
